Complete_Halomonas (EnuhBlaise/Halomonas-elongata-Genome-Scale-Model): Methylglyoxal Metabolism
Organism: an organism or community that the file does not name
4 reactions and 9 genes.
The model file names no subsystems; reactions are grouped by the subsystem or pathway that their identifiers have in BiGG, VMH, KEGG or MetaCyc, so a group may be only a fragment of its pathway.

reaction | equation | compartment | EC | gene rule | PMID
Methylglyoxal synthase | Dihydroxyacetone phosphate => Methylglyoxal + Phosphate | cytosol | 4.2.3.3 | fig_6666666_879901_peg_3070 (can also be spontaneous) | -
Aldose reductase (methylglyoxal) | H+ + Methylglyoxal + NADPH => Acetol + NADP+ | cytosol | 1.1.1.- | fig_6666666_879901_peg_2085 or fig_6666666_879901_peg_2193 or fig_6666666_879901_peg_590 | -
Lactoylglutathione lyase | Reduced glutathione + Methylglyoxal => (R)-S-Lactoylglutathione | cytosol | 4.4.1.5 | fig_6666666_879901_peg_1477 or fig_6666666_879901_peg_1943 or fig_6666666_879901_peg_776 | -
Hydroxyacylglutathione hydrolase | H2O + (R)-S-Lactoylglutathione => Reduced glutathione + H+ + D-Lactate | cytosol | 3.1.2.6 | fig_6666666_879901_peg_1254 or fig_6666666_879901_peg_261 | -

Genes: fig_6666666_879901_peg_2085, fig_6666666_879901_peg_2193, fig_6666666_879901_peg_590, fig_6666666_879901_peg_1254, fig_6666666_879901_peg_261, fig_6666666_879901_peg_1477, fig_6666666_879901_peg_1943, fig_6666666_879901_peg_776, fig_6666666_879901_peg_3070